One subsystem of 400673.7 (emmamglass/PATHGENN), a genome-scale metabolic model of Legionella pneumophila str. Corby: 9 reactions and 8 genes.
The model file names no subsystems; reactions are grouped by the subsystem or pathway that their identifiers have in BiGG, VMH, KEGG or MetaCyc, so a group may be only a fragment of its pathway.
The model names genes by KEGG entries, such as lpc:LPC_1082. These are probably homologs, not this organism's own genes.

reaction | equation | compartment | EC | gene rule | PMID
D-Chiro-Inositol:Nad+ Oxidoreductase | (+)-chiro-inositol + NAD ⇌ (2R,3R,4S,5S,6R)-2,3,4,5,6-pentahydroxycyclohexanone + NADH + H+ | cytosol | 1.1.1.18, 1.1.1.369 | lpc:LPC_1082 | -
3D-(3,5/4)-Trihydroxycyclohexane-1,2-Dione Acylhydrolase (Decyclizing) | 5-Deoxy glucuronic acid + H+ → DKDI + H2O | cytosol | 3.7.1.-, 3.7.1.22 | lpc:LPC_1080 | -
Scyllo-Inositol:Nad+ Oxidoreductase | scyllo-Inositol + NAD ⇌ NADH + H+ + 2-Inosose | cytosol | 1.1.1.-, 1.1.1.370 | ntr:B0W44_10810 | -
2,4,6/3,5-Pentahydroxycyclohexanone hydro-lyase | 2-Inosose → DKDI + H2O | cytosol | 4.2.1.44 | lpc:LPC_1079 | -
CDP-1L-myo-inositol:1L-myo-inositol 1-phosphate myo-inositolphosphotransferase | Inositol 3-phosphate + 5'-O-{[({[(1R,2S,3R,4R,5S,6S)-2,3,4,5,6-pentahydroxycyclohexyl]oxy}phosphinato)oxy]phosphinato}cytidine → (1R,2S,3R,4R,5S,6S)-2,3,4,5,6-pentahydroxycyclohexyl (1S,2R,3S,4S,5R,6R)-2,3,4,6-tetrahydroxy-5-(phosphonatooxy)cyclohexyl phosphate + CMP + H+ | cytosol | 2.7.8.34 | tmm:Tmari_1424 | -
1D-myo-Inositol 1-phosphate phosphohydrolase | Inositol 1-phosphate + H2O → Phosphate + L-Inositol | cytosol | 3.1.3.25 | lpn:lpg1748 | -
1D-myo-Inositol 4-phosphate phosphohydrolase | Inositol 4-phosphate + H2O → Phosphate + L-Inositol | cytosol | 3.1.3.25 | lpn:lpg1748 | -
ATP:5-dehydro-2-deoxy-D-gluconate 6-phosphotransferase | 5-Dehydro-2-deoxy-D-gluconate + ATP ⇌ DKHP + ADP + H+ | cytosol | 2.7.1.92 | lpc:LPC_1081 | -
Myo-Inositol-Hexaphosphate 3-Phosphohydrolase | Phytate + H2O ⇌ Inositol 1,2,4,5,6-pentakisphosphate + Phosphate | cytosol | 3.1.3.62, 3.1.3.8 | hao:PCC7418_2684 | -

Subsystem: Inositol phosphate metabolism